A KEGG organism pathway
Organism: Pseudomonas denitrificans (nom. rej.) (Prokaryotes > Bacteria > other Gammaproteobacteria > Halopseudomonas)
Derived from the reference map by orthology, which does not show that the pathway is active here.

## Reaction sequence 1
1. Pyruvate => (S)-2-Acetolactate. (S)-2-Acetolactate + CO2 <=> 2 Pyruvate (R00226, EC 2.2.1.6). Catalysed by acetolactate synthase I/II/III large subunit: F1C79_15215, F1C79_17605, F1C79_19425; acetolactate synthase I/III small subunit: ilvN (F1C79_19420).
2. (S)-2-Acetolactate <=> 3-Hydroxy-3-methyl-2-oxobutanoic acid (R05071, EC 1.1.1.86). Catalysed by ketol-acid reductoisomerase: ilvC (F1C79_19415).
3. 3-Hydroxy-3-methyl-2-oxobutanoic acid => (R)-2,3-Dihydroxy-3-methylbutanoate. (R)-2,3-Dihydroxy-3-methylbutanoate + NADP+ <=> 3-Hydroxy-3-methyl-2-oxobutanoic acid + NADPH + H+ (R04440, EC 1.1.1.86). Catalysed by ketol-acid reductoisomerase: ilvC.
  Alternative to steps 2-3: (S)-2-Acetolactate => (R)-2,3-Dihydroxy-3-methylbutanoate. (R)-2,3-Dihydroxy-3-methylbutanoate + NADP+ <=> (S)-2-Acetolactate + NADPH + H+ (R04439, EC 1.1.1.86). Catalysed by ketol-acid reductoisomerase: ilvC.
4. (R)-2,3-Dihydroxy-3-methylbutanoate => 3-Methyl-2-oxobutanoic acid. (R)-2,3-Dihydroxy-3-methylbutanoate <=> 3-Methyl-2-oxobutanoic acid + H2O (R04441, EC 4.2.1.9). Catalysed by dihydroxy-acid dehydratase: ilvD (F1C79_22465).
5. 3-Methyl-2-oxobutanoic acid <=> L-Valine. L-Valine + 2-Oxoglutarate <=> 3-Methyl-2-oxobutanoic acid + L-Glutamate (R01214, EC 2.6.1.42). Catalysed by branched-chain amino acid aminotransferase: F1C79_28915.
6. New starting compound: 2-Oxobutanoate => (S)-2-Aceto-2-hydroxybutanoate. Pyruvate + 2-Oxobutanoate <=> (S)-2-Aceto-2-hydroxybutanoate + CO2 (R08648, EC 2.2.1.6). Catalysed by acetolactate synthase I/II/III large subunit: F1C79_15215, F1C79_17605, F1C79_19425; acetolactate synthase I/III small subunit: ilvN.
7. (S)-2-Aceto-2-hydroxybutanoate <=> (R)-3-Hydroxy-3-methyl-2-oxopentanoate (R05069, EC 1.1.1.86). Catalysed by ketol-acid reductoisomerase: ilvC.
8. (R)-3-Hydroxy-3-methyl-2-oxopentanoate => (R)-2,3-Dihydroxy-3-methylpentanoate. (R)-2,3-Dihydroxy-3-methylpentanoate + NADP+ <=> (R)-3-Hydroxy-3-methyl-2-oxopentanoate + NADPH + H+ (R05068, EC 1.1.1.86). Catalysed by ketol-acid reductoisomerase: ilvC.
9. (R)-2,3-Dihydroxy-3-methylpentanoate => (S)-3-Methyl-2-oxopentanoic acid. (R)-2,3-Dihydroxy-3-methylpentanoate <=> (S)-3-Methyl-2-oxopentanoic acid + H2O (R05070, EC 4.2.1.9). Catalysed by dihydroxy-acid dehydratase: ilvD.
10. (S)-3-Methyl-2-oxopentanoic acid <=> L-Isoleucine. L-Isoleucine + 2-Oxoglutarate <=> (S)-3-Methyl-2-oxopentanoic acid + L-Glutamate (R02199, EC 2.6.1.42). Catalysed by branched-chain amino acid aminotransferase: F1C79_28915.

## Reaction sequence 2
1. L-Aspartate => 4-Phospho-L-aspartate. ATP + L-Aspartate <=> ADP + 4-Phospho-L-aspartate (R00480, EC 2.7.2.4). Catalysed by aspartate kinase: F1C79_02335.
2. 4-Phospho-L-aspartate => L-Aspartate 4-semialdehyde. L-Aspartate 4-semialdehyde + Orthophosphate + NADP+ <=> 4-Phospho-L-aspartate + NADPH + H+ (R02291, EC 1.2.1.11). Catalysed by aspartate-semialdehyde dehydrogenase: asd (F1C79_14120).
3. L-Aspartate 4-semialdehyde => (2S,4S)-4-Hydroxy-2,3,4,5-tetrahydrodipicolinate. L-Aspartate 4-semialdehyde + Pyruvate <=> (2S,4S)-4-Hydroxy-2,3,4,5-tetrahydrodipicolinate + H2O (R10147, EC 4.3.3.7). Catalysed by 4-hydroxy-tetrahydrodipicolinate synthase: dapA (F1C79_08480), F1C79_16065.
4. (2S,4S)-4-Hydroxy-2,3,4,5-tetrahydrodipicolinate => 2,3,4,5-Tetrahydrodipicolinate. 2,3,4,5-Tetrahydrodipicolinate + NAD+ + H2O <=> (2S,4S)-4-Hydroxy-2,3,4,5-tetrahydrodipicolinate + NADH + H+ (R04198, EC 1.17.1.8). Catalysed by 4-hydroxy-tetrahydrodipicolinate reductase: dapB (F1C79_19730). Alternatively: 2,3,4,5-Tetrahydrodipicolinate + NADP+ + H2O <=> (2S,4S)-4-Hydroxy-2,3,4,5-tetrahydrodipicolinate + NADPH + H+ (R04199, EC 1.17.1.8). Catalysed by 4-hydroxy-tetrahydrodipicolinate reductase: dapB.
5. 2,3,4,5-Tetrahydrodipicolinate => N-Succinyl-2-L-amino-6-oxoheptanedioate. Succinyl-CoA + 2,3,4,5-Tetrahydrodipicolinate + H2O <=> CoA + N-Succinyl-2-L-amino-6-oxoheptanedioate (R04365, EC 2.3.1.117). Catalysed by 2,3,4,5-tetrahydropyridine-2,6-dicarboxylate N-succinyltransferase: dapD (F1C79_01400).
6. N-Succinyl-2-L-amino-6-oxoheptanedioate => N-Succinyl-LL-2,6-diaminoheptanedioate. N-Succinyl-LL-2,6-diaminoheptanedioate + 2-Oxoglutarate <=> N-Succinyl-2-L-amino-6-oxoheptanedioate + L-Glutamate (R04475, EC 2.6.1.17). Catalysed by N-succinyldiaminopimelate aminotransferase: F1C79_01420.
7. N-Succinyl-LL-2,6-diaminoheptanedioate => LL-2,6-Diaminoheptanedioate. N-Succinyl-LL-2,6-diaminoheptanedioate + H2O <=> Succinate + LL-2,6-Diaminoheptanedioate (R02734, EC 3.5.1.18). Catalysed by succinyl-diaminopimelate desuccinylase: dapE (F1C79_01375).
8. LL-2,6-Diaminoheptanedioate <=> meso-2,6-Diaminoheptanedioate (R02735, EC 5.1.1.7). Catalysed by diaminopimelate epimerase: dapF (F1C79_02935), dapF (F1C79_23130).
9. meso-2,6-Diaminoheptanedioate => L-Lysine. meso-2,6-Diaminoheptanedioate <=> L-Lysine + CO2 (R00451, EC 4.1.1.20). Catalysed by diaminopimelate decarboxylase: lysA (F1C79_05870).

## Reaction sequence 3
1. 5-Phospho-alpha-D-ribose 1-diphosphate => 1-(5-Phospho-D-ribosyl)-ATP. 1-(5-Phospho-D-ribosyl)-ATP + Diphosphate <=> ATP + 5-Phospho-alpha-D-ribose 1-diphosphate (R01071, EC 2.4.2.17). Catalysed by ATP phosphoribosyltransferase: F1C79_30645; ATP phosphoribosyltransferase regulatory subunit: F1C79_20930.
2. 1-(5-Phospho-D-ribosyl)-ATP => Phosphoribosyl-AMP. 1-(5-Phospho-D-ribosyl)-ATP + H2O <=> Phosphoribosyl-AMP + Diphosphate (R04035, EC 3.6.1.31). Catalysed by phosphoribosyl-ATP pyrophosphohydrolase: F1C79_26890.
3. Phosphoribosyl-AMP => 5-(5-Phospho-D-ribosylaminoformimino)-1-(5-phosphoribosyl)-imidazole-4-carboxamide. Phosphoribosyl-AMP + H2O <=> 5-(5-Phospho-D-ribosylaminoformimino)-1-(5-phosphoribosyl)-imidazole-4-carboxamide (R04037, EC 3.5.4.19). Catalysed by phosphoribosyl-AMP cyclohydrolase: hisI (F1C79_26895).
4. 5-(5-Phospho-D-ribosylaminoformimino)-1-(5-phosphoribosyl)-imidazole-4-carboxamide <=> N-(5'-Phospho-D-1'-ribulosylformimino)-5-amino-1-(5''-phospho-D-ribosyl)-4-imidazolecarboxamide (R04640, EC 5.3.1.16). Catalysed by phosphoribosylformimino-5-aminoimidazole carboxamide ribotide isomerase: hisA (F1C79_22015).
5. N-(5'-Phospho-D-1'-ribulosylformimino)-5-amino-1-(5''-phospho-D-ribosyl)-4-imidazolecarboxamide => D-erythro-1-(Imidazol-4-yl)glycerol 3-phosphate. N-(5'-Phospho-D-1'-ribulosylformimino)-5-amino-1-(5''-phospho-D-ribosyl)-4-imidazolecarboxamide + L-Glutamine <=> D-erythro-1-(Imidazol-4-yl)glycerol 3-phosphate + 1-(5'-Phosphoribosyl)-5-amino-4-imidazolecarboxamide + L-Glutamate (R04558, EC 4.3.2.10). Catalysed by imidazole glycerol-phosphate synthase subunit HisF: hisF (F1C79_22010); imidazole glycerol-phosphate synthase subunit HisH: hisH (F1C79_22025).
6. D-erythro-1-(Imidazol-4-yl)glycerol 3-phosphate => 3-(Imidazol-4-yl)-2-oxopropyl phosphate. D-erythro-1-(Imidazol-4-yl)glycerol 3-phosphate <=> 3-(Imidazol-4-yl)-2-oxopropyl phosphate + H2O (R03457, EC 4.2.1.19). Catalysed by imidazoleglycerol-phosphate dehydratase: hisB (F1C79_22030).
7. 3-(Imidazol-4-yl)-2-oxopropyl phosphate => L-Histidinol phosphate. L-Histidinol phosphate + 2-Oxoglutarate <=> 3-(Imidazol-4-yl)-2-oxopropyl phosphate + L-Glutamate (R03243, EC 2.6.1.9). Catalysed by histidinol-phosphate aminotransferase: F1C79_02160, F1C79_30655.
8. L-Histidinol phosphate => L-Histidinol. L-Histidinol phosphate + H2O <=> L-Histidinol + Orthophosphate (R03013, EC 3.1.3.15). Catalysed by histidinol-phosphatase: F1C79_15855, F1C79_22675.
9. L-Histidinol => L-Histidinal. L-Histidinol + NAD+ <=> L-Histidinal + NADH + H+ (R03012, EC 1.1.1.23). Catalysed by histidinol dehydrogenase: hisD (F1C79_30650).
10. L-Histidinal => L-Histidine. L-Histidinal + H2O + NAD+ <=> L-Histidine + NADH + H+ (R01163, EC 1.1.1.23). Catalysed by histidinol dehydrogenase: hisD.

## Reaction sequence 4
1. Phosphoenolpyruvate + D-Erythrose 4-phosphate => 2-Dehydro-3-deoxy-D-arabino-heptonate 7-phosphate. Phosphoenolpyruvate + D-Erythrose 4-phosphate + H2O <=> 2-Dehydro-3-deoxy-D-arabino-heptonate 7-phosphate + Orthophosphate (R01826, EC 2.5.1.54). Catalysed by 3-deoxy-7-phosphoheptulonate synthase: F1C79_03840, F1C79_13040, F1C79_28505.
2. 2-Dehydro-3-deoxy-D-arabino-heptonate 7-phosphate => 3-Dehydroquinate. 2-Dehydro-3-deoxy-D-arabino-heptonate 7-phosphate <=> 3-Dehydroquinate + Orthophosphate (R03083, EC 4.2.3.4). Catalysed by 3-dehydroquinate synthase: aroB (F1C79_21540).
3. 3-Dehydroquinate => 3-Dehydroshikimate. 3-Dehydroquinate <=> 3-Dehydroshikimate + H2O (R03084, EC 4.2.1.10). Catalysed by 3-dehydroquinate dehydratase II: aroQ (F1C79_07850), aroQ (F1C79_20495).
4. 3-Dehydroshikimate => Shikimate. Shikimate + NADP+ <=> 3-Dehydroshikimate + NADPH + H+ (R02413, EC 1.1.1.25). Catalysed by shikimate dehydrogenase: aroE (F1C79_24790).
5. Shikimate => Shikimate 3-phosphate. ATP + Shikimate <=> ADP + Shikimate 3-phosphate (R02412, EC 2.7.1.71). Catalysed by shikimate kinase: aroK (F1C79_21545).
6. Shikimate 3-phosphate => 5-O-(1-Carboxyvinyl)-3-phosphoshikimate. Phosphoenolpyruvate + Shikimate 3-phosphate <=> Orthophosphate + 5-O-(1-Carboxyvinyl)-3-phosphoshikimate (R03460, EC 2.5.1.19). Catalysed by cyclohexadieny/prephenate dehydrogenase / 3-phosphoshikimate 1-carboxyvinyltransferase: F1C79_02165.
7. 5-O-(1-Carboxyvinyl)-3-phosphoshikimate => Chorismate. 5-O-(1-Carboxyvinyl)-3-phosphoshikimate <=> Chorismate + Orthophosphate (R01714, EC 4.2.3.5). Catalysed by chorismate synthase: aroC (F1C79_03635).

## Reaction sequence 5
1. Chorismate => Anthranilate. Chorismate + Ammonia <=> Anthranilate + Pyruvate + H2O (R00985, EC 4.1.3.27). Catalysed by anthranilate synthase component I: F1C79_27640; anthranilate synthase component II: F1C79_28040. Alternatively: Chorismate + L-Glutamine <=> Anthranilate + Pyruvate + L-Glutamate (R00986, EC 4.1.3.27). Catalysed by anthranilate synthase component I: F1C79_27640; anthranilate synthase component II: F1C79_28040.
2. Anthranilate => N-(5-Phospho-D-ribosyl)anthranilate. N-(5-Phospho-D-ribosyl)anthranilate + Diphosphate <=> Anthranilate + 5-Phospho-alpha-D-ribose 1-diphosphate (R01073, EC 2.4.2.18). Catalysed by anthranilate phosphoribosyltransferase: trpD (F1C79_28045).
3. N-(5-Phospho-D-ribosyl)anthranilate <=> 1-(2-Carboxyphenylamino)-1-deoxy-D-ribulose 5-phosphate (R03509, EC 5.3.1.24). Catalysed by phosphoribosylanthranilate isomerase: F1C79_14095.
4. 1-(2-Carboxyphenylamino)-1-deoxy-D-ribulose 5-phosphate => Indoleglycerol phosphate. 1-(2-Carboxyphenylamino)-1-deoxy-D-ribulose 5-phosphate <=> Indoleglycerol phosphate + CO2 + H2O (R03508, EC 4.1.1.48). Catalysed by indole-3-glycerol phosphate synthase: trpC (F1C79_28050).
5. Indoleglycerol phosphate => L-Tryptophan. L-Serine + Indoleglycerol phosphate <=> L-Tryptophan + D-Glyceraldehyde 3-phosphate + H2O (R02722, EC 4.2.1.20). Catalysed by tryptophan synthase alpha chain: F1C79_24855; tryptophan synthase beta chain: trpB (F1C79_24860).

## Reaction sequence 6
1. L-Aspartate => 4-Phospho-L-aspartate. Reaction R00480 (F1C79_02335), as in step 1 of reaction sequence 2.
2. 4-Phospho-L-aspartate => L-Aspartate 4-semialdehyde. Reaction R02291 (asd), as in step 2 of reaction sequence 2.
3. L-Aspartate 4-semialdehyde => L-Homoserine. L-Homoserine + NAD+ <=> L-Aspartate 4-semialdehyde + NADH + H+ (R01773, EC 1.1.1.3). Catalysed by homoserine dehydrogenase: F1C79_16835. Alternatively: L-Homoserine + NADP+ <=> L-Aspartate 4-semialdehyde + NADPH + H+ (R01775, EC 1.1.1.3). Catalysed by homoserine dehydrogenase: F1C79_16835.
4. L-Homoserine => O-Phospho-L-homoserine. ATP + L-Homoserine <=> ADP + O-Phospho-L-homoserine (R01771, EC 2.7.1.39). Catalysed by phosphoserine / homoserine phosphotransferase: thrH (F1C79_03890).
5. O-Phospho-L-homoserine => L-Threonine. O-Phospho-L-homoserine + H2O <=> L-Threonine + Orthophosphate (R01466, EC 4.2.3.1). Catalysed by threonine synthase: F1C79_16830.

## Reaction sequence 7
1. D-Fructose 6-phosphate + D-Glyceraldehyde 3-phosphate <=> D-Erythrose 4-phosphate + D-Xylulose 5-phosphate (R01067, EC 2.2.1.1). Catalysed by transketolase: tkt (F1C79_21625).
2. D-Erythrose 4-phosphate + D-Fructose 6-phosphate <=> Sedoheptulose 7-phosphate + D-Glyceraldehyde 3-phosphate. Sedoheptulose 7-phosphate + D-Glyceraldehyde 3-phosphate <=> D-Erythrose 4-phosphate + D-Fructose 6-phosphate (R08575, EC 2.2.1.2). Catalysed by transaldolase: tal (F1C79_12810).
3. Sedoheptulose 7-phosphate + D-Glyceraldehyde 3-phosphate <=> D-Ribose 5-phosphate + D-Xylulose 5-phosphate (R01641, EC 2.2.1.1). Catalysed by transketolase: tkt.
4. D-Xylulose 5-phosphate <=> D-Ribulose 5-phosphate. D-Ribulose 5-phosphate <=> D-Xylulose 5-phosphate (R01529, EC 5.1.3.1). Catalysed by ribulose-phosphate 3-epimerase: F1C79_27630.
5. D-Ribulose 5-phosphate <=> D-Ribose 5-phosphate. D-Ribose 5-phosphate <=> D-Ribulose 5-phosphate (R01056, EC 5.3.1.6). Catalysed by ribose 5-phosphate isomerase A: rpiA (F1C79_22700).

## Reaction sequence 8
1. 3-Phospho-D-glycerate <=> 3-Phosphonooxypyruvate. 3-Phospho-D-glycerate + NAD+ <=> 3-Phosphonooxypyruvate + NADH + H+ (R01513, EC 1.1.1.95). Catalysed by D-3-phosphoglycerate dehydrogenase / 2-oxoglutarate reductase: F1C79_06155, serA (F1C79_22780).
2. 3-Phosphonooxypyruvate <=> O-Phospho-L-serine. O-Phospho-L-serine + 2-Oxoglutarate <=> 3-Phosphonooxypyruvate + L-Glutamate (R04173, EC 2.6.1.52). Catalysed by phosphoserine aminotransferase: serC (F1C79_02145).
3. O-Phospho-L-serine => L-Serine. O-Phospho-L-serine + H2O <=> L-Serine + Orthophosphate (R00582, EC 3.1.3.3). Catalysed by phosphoserine phosphatase: serB (F1C79_21040); phosphoserine / homoserine phosphotransferase: thrH.

## Reaction sequence 9
1. Chorismate <=> Prephenate (R01715, EC 5.4.99.5). Catalysed by chorismate mutase / prephenate dehydratase: pheA (F1C79_02150).
2. Prephenate => Phenylpyruvate. Prephenate <=> Phenylpyruvate + H2O + CO2 (R01373, EC 4.2.1.51). Catalysed by chorismate mutase / prephenate dehydratase: pheA.
3. Phenylpyruvate => L-Phenylalanine. L-Phenylalanine + 2-Oxoglutarate <=> Phenylpyruvate + L-Glutamate (R00694, EC 2.6.1.57, 2.6.1.9). Catalysed by histidinol-phosphate aminotransferase: F1C79_02160, F1C79_30655; aromatic-amino-acid transaminase: F1C79_14255.

## Reaction sequence 10
1. Chorismate => Prephenate. Reaction R01715 (pheA), as in step 1 of reaction sequence 9.
2. Prephenate => L-Arogenate. Oxaloacetate + L-Arogenate <=> L-Aspartate + Prephenate (R01731, EC 2.6.1.57). Catalysed by aromatic-amino-acid transaminase: F1C79_14255.
3. L-Arogenate => L-Tyrosine. L-Arogenate + NAD+ <=> L-Tyrosine + CO2 + NADH + H+ (R00732, EC 1.3.1.43). Catalysed by cyclohexadieny/prephenate dehydrogenase / 3-phosphoshikimate 1-carboxyvinyltransferase: F1C79_02165.

## Reaction sequence 11
1. Oxaloacetate + Acetyl-CoA => Citrate. Citrate + CoA <=> Acetyl-CoA + H2O + Oxaloacetate (R00351, EC 2.3.3.1, 2.3.3.5). Catalysed by citrate synthase: gltA (F1C79_05155); 2-methylcitrate synthase: prpC (F1C79_29435).
2. Citrate => Isocitrate. Citrate <=> cis-Aconitate + H2O (R01325, EC 4.2.1.3). Catalysed by aconitate hydratase: acnA (F1C79_12475); aconitate hydratase 2 / 2-methylisocitrate dehydratase: acnB (F1C79_04055). Then: Isocitrate <=> cis-Aconitate + H2O (R01900, EC 4.2.1.3). Catalysed by aconitate hydratase: acnA; aconitate hydratase 2 / 2-methylisocitrate dehydratase: acnB. Alternatively: Citrate <=> Isocitrate (R01324, EC 4.2.1.3). Catalysed by aconitate hydratase: acnA; aconitate hydratase 2 / 2-methylisocitrate dehydratase: acnB.
3. Isocitrate => 2-Oxoglutarate. Isocitrate + NADP+ <=> Oxalosuccinate + NADPH + H+ (R01899, EC 1.1.1.42). Catalysed by isocitrate dehydrogenase: F1C79_09835. Then: Oxalosuccinate <=> 2-Oxoglutarate + CO2 (R00268, EC 1.1.1.42). Catalysed by isocitrate dehydrogenase: F1C79_09835. Alternatively: Isocitrate + NADP+ <=> 2-Oxoglutarate + CO2 + NADPH + H+ (R00267, EC 1.1.1.42). Catalysed by isocitrate dehydrogenase: F1C79_09835.

## Reaction sequence 12
1. L-Glutamate => L-Glutamyl 5-phosphate. ATP + L-Glutamate <=> ADP + L-Glutamyl 5-phosphate (R00239, EC 2.7.2.11). Catalysed by glutamate 5-kinase: F1C79_29830.
2. L-Glutamyl 5-phosphate => L-Glutamate 5-semialdehyde. L-Glutamate 5-semialdehyde + Orthophosphate + NADP+ <=> L-Glutamyl 5-phosphate + NADPH + H+ (R03313, EC 1.2.1.41). Catalysed by glutamate-5-semialdehyde dehydrogenase: F1C79_28725.
3. L-Glutamate 5-semialdehyde => (S)-1-Pyrroline-5-carboxylate. L-Glutamate 5-semialdehyde <=> (S)-1-Pyrroline-5-carboxylate + H2O (R03314). Non-enzymatic.
4. (S)-1-Pyrroline-5-carboxylate => L-Proline. L-Proline + NADP+ <=> (S)-1-Pyrroline-5-carboxylate + NADPH + H+ (R01251, EC 1.5.1.2). Catalysed by pyrroline-5-carboxylate reductase: F1C79_26680.

## Reaction sequence 13
1. Carbamoyl phosphate + L-Ornithine => L-Citrulline. Carbamoyl phosphate + L-Ornithine <=> Orthophosphate + L-Citrulline (R01398, EC 2.1.3.3). Catalysed by ornithine carbamoyltransferase: argF (F1C79_00410), F1C79_22430.
2. L-Citrulline + L-Aspartate => N-(L-Arginino)succinate. ATP + L-Citrulline + L-Aspartate <=> AMP + Diphosphate + N-(L-Arginino)succinate (R01954, EC 6.3.4.5). Catalysed by argininosuccinate synthase: F1C79_00460.
3. N-(L-Arginino)succinate => L-Arginine + Fumarate. N-(L-Arginino)succinate <=> Fumarate + L-Arginine (R01086, EC 4.3.2.1). Catalysed by argininosuccinate lyase: argH (F1C79_26075).

## Reaction sequence 14
1. L-Serine => O-Acetyl-L-serine. L-Serine + Acetyl-CoA <=> O-Acetyl-L-serine + CoA (R00586, EC 2.3.1.30). Catalysed by serine O-acetyltransferase: F1C79_08475, cysE (F1C79_17175).
2. O-Acetyl-L-serine + Hydrogen sulfide => L-Cysteine. O-Acetyl-L-serine + Hydrogen sulfide <=> L-Cysteine + Acetate (R00897, EC 2.5.1.47). Catalysed by cysteine synthase: cysK (F1C79_15290).

## Reaction sequence 15 (genes listed for only part of it)
1. L-Aspartate => 4-Phospho-L-aspartate. Reaction R00480 (F1C79_02335), as in step 1 of reaction sequence 2.
2. 4-Phospho-L-aspartate => L-Aspartate 4-semialdehyde. Reaction R02291 (asd), as in step 2 of reaction sequence 2.
3. L-Aspartate 4-semialdehyde => L-Homoserine. Reaction R01773 (F1C79_16835), as in step 3 of reaction sequence 6. Alternatively: Reaction R01775 (F1C79_16835), as in step 3 of reaction sequence 6.
4. L-Homoserine => O-Succinyl-L-homoserine. Succinyl-CoA + L-Homoserine <=> CoA + O-Succinyl-L-homoserine (R01777, EC 2.3.1.46). Catalysed by homoserine O-acetyltransferase/O-succinyltransferase: F1C79_26655.
5. O-Succinyl-L-homoserine => L-Cystathionine. O-Succinyl-L-homoserine + L-Cysteine <=> L-Cystathionine + Succinate (R03260, EC 2.5.1.48). Catalysed by cystathionine gamma-synthase: F1C79_20080.
6. From the product of step 3: L-Homoserine => O-Phospho-L-homoserine. Reaction R01771 (thrH), as in step 4 of reaction sequence 6.
7. O-Phospho-L-homoserine => L-Cystathionine. Reaction R13363. No gene is listed for this step.
8. L-Cystathionine => L-Homocysteine. Reaction R01286. No gene is listed for this step.
9. L-Homocysteine => L-Methionine. 5-Methyltetrahydrofolate + L-Homocysteine <=> Tetrahydrofolate + L-Methionine (R00946, EC 2.1.1.13). Catalysed by 5-methyltetrahydrofolate--homocysteine methyltransferase: metH (F1C79_04370). Alternatively: 5-Methyltetrahydropteroyltri-L-glutamate + L-Homocysteine <=> Tetrahydropteroyltri-L-glutamate + L-Methionine (R04405, EC 2.1.1.14). Catalysed by 5-methyltetrahydropteroyltriglutamate--homocysteine methyltransferase: metE (F1C79_06715).

## Reaction sequence 16 (genes listed for only part of it)
1. L-Glutamate => N-Acetyl-L-glutamate. Acetyl-CoA + L-Glutamate <=> CoA + N-Acetyl-L-glutamate (R00259, EC 2.3.1.1). Catalysed by glutamate N-acetyltransferase / amino-acid N-acetyltransferase: argJ (F1C79_30895); amino-acid N-acetyltransferase: argA (F1C79_22615).
2. N-Acetyl-L-glutamate => N-Acetyl-L-glutamate 5-phosphate. ATP + N-Acetyl-L-glutamate <=> ADP + N-Acetyl-L-glutamate 5-phosphate (R02649, EC 2.7.2.8). Catalysed by acetylglutamate kinase: argB (F1C79_23365).
3. N-Acetyl-L-glutamate 5-phosphate => N-Acetyl-L-glutamate 5-semialdehyde. N-Acetyl-L-glutamate 5-semialdehyde + Orthophosphate + NADP+ <=> N-Acetyl-L-glutamate 5-phosphate + NADPH + H+ (R03443, EC 1.2.1.38). Catalysed by N-acetyl-gamma-glutamyl-phosphate reductase: F1C79_28115.
4. N-Acetyl-L-glutamate 5-semialdehyde => N-Acetylornithine. Reaction R02283. No gene is listed for this step.
5. N-Acetylornithine + Carbamoyl phosphate => N-Acetyl-L-citrulline. Reaction R07245. No gene is listed for this step.
6. N-Acetyl-L-citrulline => L-Citrulline. N-Acetyl-L-citrulline + H2O <=> Acetate + L-Citrulline (R09107, EC 3.5.1.16). Catalysed by acetylornithine deacetylase: argE (F1C79_22620), argE (F1C79_25265).
7. L-Citrulline + L-Aspartate => N-(L-Arginino)succinate. Reaction R01954 (F1C79_00460), as in step 2 of reaction sequence 13.
8. N-(L-Arginino)succinate => L-Arginine + Fumarate. Reaction R01086 (argH), as in step 3 of reaction sequence 13.

## Reaction sequence 17 (genes listed for only part of it)
1. L-Glutamate => N-Acetyl-L-glutamate. Reaction R00259 (argJ, argA), as in step 1 of reaction sequence 16.
2. N-Acetyl-L-glutamate => N-Acetyl-L-glutamate 5-phosphate. Reaction R02649 (argB), as in step 2 of reaction sequence 16.
3. N-Acetyl-L-glutamate 5-phosphate => N-Acetyl-L-glutamate 5-semialdehyde. Reaction R03443 (F1C79_28115), as in step 3 of reaction sequence 16.
4. N-Acetyl-L-glutamate 5-semialdehyde => N-Acetylornithine. Reaction R02283. No gene is listed for this step.
5. N-Acetylornithine => L-Ornithine. N-Acetylornithine + H2O <=> Acetate + L-Ornithine (R00669, EC 3.5.1.16). Catalysed by acetylornithine deacetylase: argE. Alternatively: N-Acetylornithine + L-Glutamate <=> L-Ornithine + N-Acetyl-L-glutamate (R02282, EC 2.3.1.35). Catalysed by glutamate N-acetyltransferase / amino-acid N-acetyltransferase: argJ.

## Reaction sequence 18 (genes listed for only part of it)
1. Glycerone phosphate <=> D-Glyceraldehyde 3-phosphate. Reaction R01015. No gene is listed for this step.
2. D-Glyceraldehyde 3-phosphate <=> 3-Phospho-D-glyceroyl phosphate. D-Glyceraldehyde 3-phosphate + Orthophosphate + NAD+ <=> 3-Phospho-D-glyceroyl phosphate + NADH + H+ (R01061, EC 1.2.1.12). Catalysed by glyceraldehyde 3-phosphate dehydrogenase (phosphorylating): gap (F1C79_02575), F1C79_13605.
3. 3-Phospho-D-glyceroyl phosphate <=> 3-Phospho-D-glycerate. ATP + 3-Phospho-D-glycerate <=> ADP + 3-Phospho-D-glyceroyl phosphate (R01512, EC 2.7.2.3). Catalysed by phosphoglycerate kinase: F1C79_21615.
4. 3-Phospho-D-glycerate <=> 2-Phospho-D-glycerate. 2-Phospho-D-glycerate <=> 3-Phospho-D-glycerate (R01518, EC 5.4.2.12). Catalysed by 2,3-bisphosphoglycerate-independent phosphoglycerate mutase: F1C79_21980.
5. 2-Phospho-D-glycerate <=> Phosphoenolpyruvate. 2-Phospho-D-glycerate <=> Phosphoenolpyruvate + H2O (R00658, EC 4.2.1.11). Catalysed by enolase 1/2/3: F1C79_01535.
6. Phosphoenolpyruvate => Pyruvate. ATP + Pyruvate <=> ADP + Phosphoenolpyruvate (R00200, EC 2.7.1.40). Catalysed by pyruvate kinase: pyk (F1C79_02945).

## Reaction sequence 19
1. Chorismate => Prephenate. Reaction R01715 (pheA), as in step 1 of reaction sequence 9.
2. Prephenate => 3-(4-Hydroxyphenyl)pyruvate. Prephenate + NAD+ <=> 3-(4-Hydroxyphenyl)pyruvate + CO2 + NADH + H+ (R01728, EC 1.3.1.12). Catalysed by cyclohexadieny/prephenate dehydrogenase / 3-phosphoshikimate 1-carboxyvinyltransferase: F1C79_02165.
3. 3-(4-Hydroxyphenyl)pyruvate => L-Tyrosine. L-Tyrosine + 2-Oxoglutarate <=> 3-(4-Hydroxyphenyl)pyruvate + L-Glutamate (R00734, EC 2.6.1.57, 2.6.1.9). Catalysed by histidinol-phosphate aminotransferase: F1C79_02160, F1C79_30655; aromatic-amino-acid transaminase: F1C79_14255.

## Further reactions
  L-Threonine => 2-Oxobutanoate. L-Threonine <=> 2-Oxobutanoate + Ammonia (R00996, EC 4.3.1.19). Catalysed by threonine dehydratase: ilvA (F1C79_22695), eutB (F1C79_24695).
  L-Methionine => S-Adenosyl-L-methionine. Orthophosphate + Diphosphate + S-Adenosyl-L-methionine <=> ATP + L-Methionine + H2O (R00177, EC 2.5.1.6). Catalysed by S-adenosylmethionine synthetase: F1C79_21635.
  L-Cystathionine => L-Cysteine. L-Cystathionine + H2O <=> L-Cysteine + Ammonia + 2-Oxobutanoate (R01001, EC 4.4.1.1). Catalysed by cystathionine gamma-lyase: F1C79_26710.
  Homoisocitrate => 2-Oxoadipate. Homoisocitrate + NAD+ <=> 2-Oxoadipate + CO2 + NADH + H+ (R01934, EC 1.1.1.87). Catalysed by homoisocitrate dehydrogenase: F1C79_19295.
  D-Fructose 1,6-bisphosphate <=> D-Glyceraldehyde 3-phosphate. D-Fructose 1,6-bisphosphate <=> Glycerone phosphate + D-Glyceraldehyde 3-phosphate (R01068, EC 4.1.2.13). Catalysed by fructose-bisphosphate aldolase, class II: fba (F1C79_21600).
  (R)-2-Methylmalate => 2-Methylmaleate. (R)-2-Methylmalate <=> 2-Methylmaleate + H2O (R03896, EC 4.2.1.35). Catalysed by 3-isopropylmalate/(R)-2-methylmalate dehydratase small subunit: leuD (F1C79_14135).
  2-Methylmaleate => D-erythro-3-Methylmalate. 2-Methylmaleate + H2O <=> D-erythro-3-Methylmalate (R03898, EC 4.2.1.35). Catalysed by 3-isopropylmalate/(R)-2-methylmalate dehydratase small subunit: leuD.
  D-erythro-3-Methylmalate => 2-Oxobutanoate. 2-Oxobutanoate + CO2 + NADH + H+ <=> D-erythro-3-Methylmalate + NAD+ (R00994, EC 1.1.1.85). Catalysed by 3-isopropylmalate dehydrogenase: leuB (F1C79_14125).
  L-Arogenate => L-Phenylalanine. L-Arogenate <=> L-Phenylalanine + H2O + CO2 (R00691, EC 4.2.1.51). Catalysed by chorismate mutase / prephenate dehydratase: pheA.
  D-Ribose 5-phosphate => 5-Phospho-alpha-D-ribose 1-diphosphate. ATP + D-Ribose 5-phosphate <=> AMP + 5-Phospho-alpha-D-ribose 1-diphosphate (R01049, EC 2.7.6.1). Catalysed by ribose-phosphate pyrophosphokinase: F1C79_19175.
  Pyruvate => Oxaloacetate. ATP + Pyruvate + HCO3- <=> ADP + Orthophosphate + Oxaloacetate (R00344, EC 6.4.1.1). Catalysed by pyruvate carboxylase subunit A: F1C79_23880; pyruvate carboxylase subunit B: oadA (F1C79_23875).
  3-Methyl-2-oxobutanoic acid => alpha-Isopropylmalate. alpha-Isopropylmalate + CoA <=> Acetyl-CoA + 3-Methyl-2-oxobutanoic acid + H2O (R01213, EC 2.3.3.13). Catalysed by 2-isopropylmalate synthase: leuA (F1C79_17050).
  alpha-Isopropylmalate => (2R,3S)-3-Isopropylmalate. (2R,3S)-3-Isopropylmalate <=> alpha-Isopropylmalate (R10170, EC 4.2.1.33). Catalysed by 3-isopropylmalate/(R)-2-methylmalate dehydratase small subunit: leuD.
  (2R,3S)-3-Isopropylmalate => 4-Methyl-2-oxopentanoate. (2R,3S)-3-Isopropylmalate + NAD+ <=> 4-Methyl-2-oxopentanoate + CO2 + NADH + H+ (R10052, EC 1.1.1.85). Catalysed by 3-isopropylmalate dehydrogenase: leuB.
  L-Aspartate => L-Asparagine. ATP + L-Aspartate + L-Glutamine + H2O <=> AMP + Diphosphate + L-Asparagine + L-Glutamate (R00578, EC 6.3.5.4). Catalysed by asparagine synthase (glutamine-hydrolysing): F1C79_15670.
  L-Glutamate => L-Glutamine. ATP + L-Glutamate + Ammonia <=> ADP + Orthophosphate + L-Glutamine (R00253, EC 6.3.1.2). Catalysed by glutamine synthetase: F1C79_11100, F1C79_12420, F1C79_14835, F1C79_21925, F1C79_22865, F1C79_22880, F1C79_24060, F1C79_27265.
  L-Glutamine => L-Glutamate. 2 L-Glutamate + NADP+ <=> L-Glutamine + 2-Oxoglutarate + NADPH + H+ (R00114, EC 1.4.1.13). Catalysed by glutamate synthase (NADPH) large chain: gltB (F1C79_21530); glutamate synthase (NADPH) small chain: F1C79_21525.
  L-Threonine <=> Glycine. L-Threonine <=> Glycine + Acetaldehyde (R00751, EC 4.1.2.48). Catalysed by threonine aldolase: ltaE (F1C79_02325), F1C79_23750.
  Glycine <=> L-Serine. 5,10-Methylenetetrahydrofolate + Glycine + H2O <=> Tetrahydrofolate + L-Serine (R00945, EC 2.1.2.1). Catalysed by glycine hydroxymethyltransferase: F1C79_23770, F1C79_29675.
  L-Serine => Pyruvate. L-Serine <=> Pyruvate + Ammonia (R00220, EC 4.3.1.17, 4.3.1.19). Catalysed by L-serine dehydratase: F1C79_00295, F1C79_24230; threonine dehydratase: ilvA, eutB.
  L-Ornithine => L-Proline. L-Ornithine <=> L-Proline + Ammonia (R00671, EC 4.3.1.12). Catalysed by ornithine cyclodeaminase: F1C79_11080.
  2-Oxoglutarate <=> L-Glutamate. L-Alanine + 2-Oxoglutarate <=> Pyruvate + L-Glutamate (R00258, EC 2.6.1.2). Catalysed by alanine-synthesizing transaminase: F1C79_12985.
  (S)-1-Pyrroline-5-carboxylate => L-Proline. L-Proline + NAD+ <=> (S)-1-Pyrroline-5-carboxylate + NADH + H+ (R01248, EC 1.5.1.2). Catalysed by pyrroline-5-carboxylate reductase: F1C79_26680.
  O-Phospho-L-serine => L-Cysteine. O-Phospho-L-serine + Hydrogen sulfide <=> L-Cysteine + Orthophosphate (R07274, EC 2.5.1.47). Catalysed by cysteine synthase: cysK.
  L-Phenylalanine => L-Tyrosine. Tetrahydrobiopterin + L-Phenylalanine + Oxygen <=> Dihydrobiopterin + L-Tyrosine + H2O (R01795, EC 1.14.16.1). Catalysed by phenylalanine-4-hydroxylase: F1C79_02455.
  O-Acetyl-L-serine => S-Sulfo-L-cysteine. O-Acetyl-L-serine + Thiosulfate <=> S-Sulfo-L-cysteine + Acetate (R03132, EC 2.5.1.144). Catalysed by S-sulfo-L-cysteine synthase (O-acetyl-L-serine-dependent): cysM (F1C79_15450).
  L-Histidinol => L-Histidine. L-Histidinol + 2 NAD+ + H2O <=> L-Histidine + 2 NADH + 2 H+ (R01158, EC 1.1.1.23). Catalysed by histidinol dehydrogenase: hisD.
  L-Leucine <=> 4-Methyl-2-oxopentanoate. L-Leucine + 2-Oxoglutarate <=> 4-Methyl-2-oxopentanoate + L-Glutamate (R01090, EC 2.6.1.42). Catalysed by branched-chain amino acid aminotransferase: F1C79_28915.

Name of this pathway: Biosynthesis of amino acids - Pseudomonas denitrificans (nom. rej.)
KEGG pathway pden01230
Class: Pathway map

This map presents a modular architecture of the biosynthesis pathways of twenty amino acids, which may be viewed as consisting of the core part and its extensions. The core part is the KEGG module for conversion of three-carbon compounds from glyceraldehyde-3P to pyruvate, together with the pathways around serine and glycine. This KEGG module is the most conserved one in the KEGG MODULE database and is found in almost all the completely sequenced genomes. The extensions are the pathways containing the reaction modules RM001, RM033, RM032, and RM002 for biosynthesis of branched-chain amino acids (left) and basic amino acids (bottom), and the pathways for biosynthesis of histidine and aromatic amino acids (top right). It is interesting to note that the so-called essential amino acids that cannot be synthesized in human and other organisms generally appear in these extensions. Furthermore, the bottom extension of basic amino acids appears to be most divergent containing multiple pathways for lysine biosynthesis and multiple gene sets for arginine biosynthesis.

## Modules complete in this genome
  Valine/isoleucine biosynthesis, pyruvate => valine / 2-oxobutanoate => isoleucine (M00019)
  Serine biosynthesis, glycerate-3P => serine (M00020)
  Cysteine biosynthesis, serine => cysteine (M00021)
  Shikimate pathway, phosphoenolpyruvate + erythrose-4P => chorismate (M00022)
  Tryptophan biosynthesis, chorismate => tryptophan (M00023)
  Phenylalanine biosynthesis, chorismate => phenylpyruvate => phenylalanine (M00024)
  Histidine biosynthesis, PRPP => histidine (M00026)
  Tyrosine biosynthesis, chorismate => arogenate => tyrosine (M00040)
  Citrate cycle, first carbon oxidation, oxaloacetate => 2-oxoglutarate (M00010)
  PRPP biosynthesis, ribose-5P => PRPP (M00005)
  Pentose phosphate pathway, non-oxidative phase, fructose-6P => ribose-5P (M00007)
  Proline biosynthesis, glutamate => proline (M00015)
  Lysine biosynthesis, succinyl-DAP pathway, aspartate => lysine (M00016)
  Threonine biosynthesis, aspartate => homoserine => threonine (M00018)
  Isoleucine biosynthesis, threonine => 2-oxobutanoate => isoleucine (M00570)
  Arginine biosynthesis, ornithine => arginine (M00844)
